Phenylalanine metabolism - Acinetobacter baumannii 1656-2
KEGG pathway abx00360
Organism: Acinetobacter baumannii 1656-2 (Prokaryotes > Bacteria > other Gammaproteobacteria > Acinetobacter)
Projected from a reference pathway through KEGG orthologs, so not all of it need apply to this organism.
Class: Metabolism > Amino acid metabolism

[Phenylacetate degradation, phenylaxetate => acetyl-CoA/succinyl-CoA (module M00878, partly present)]
(1) Phenylacetic acid => Phenylacetyl-CoA. ATP + Phenylacetic acid + CoA <=> AMP + Diphosphate + Phenylacetyl-CoA (R02539, EC 6.2.1.30). Catalysed by phenylacetate-CoA ligase: ABK1_1793.
(2) Phenylacetyl-CoA => 2-(1,2-Epoxy-1,2-dihydrophenyl)acetyl-CoA. Phenylacetyl-CoA + Oxygen + NADPH + H+ <=> 2-(1,2-Epoxy-1,2-dihydrophenyl)acetyl-CoA + H2O + NADP+ (R09838, EC 1.14.13.149). Catalysed by ring-1,2-phenylacetyl-CoA epoxidase subunit PaaA: ABK1_1784; ring-1,2-phenylacetyl-CoA epoxidase subunit PaaB: ABK1_1785; ring-1,2-phenylacetyl-CoA epoxidase subunit PaaC: ABK1_1786; ring-1,2-phenylacetyl-CoA epoxidase subunit PaaD: ABK1_1787; ring-1,2-phenylacetyl-CoA epoxidase subunit PaaE: ABK1_1788.
(3) 2-(1,2-Epoxy-1,2-dihydrophenyl)acetyl-CoA <=> 2-Oxepin-2(3H)-ylideneacetyl-CoA (R09837, EC 5.3.3.18). Catalysed by 2-(1,2-epoxy-1,2-dihydrophenyl)acetyl-CoA isomerase: ABK1_1790.
(4) 2-Oxepin-2(3H)-ylideneacetyl-CoA => 3-Oxo-5,6-dehydrosuberyl-CoA semialdehyde. 2-Oxepin-2(3H)-ylideneacetyl-CoA + H2O <=> 3-Oxo-5,6-dehydrosuberyl-CoA semialdehyde (R09836, EC 3.3.2.12). Catalysed by oxepin-CoA hydrolase / 3-oxo-5,6-dehydrosuberyl-CoA semialdehyde dehydrogenase: ABK1_1783.
(5) 3-Oxo-5,6-dehydrosuberyl-CoA semialdehyde => 3-Oxo-5,6-dehydrosuberyl-CoA. 3-Oxo-5,6-dehydrosuberyl-CoA semialdehyde + NADP+ + H2O <=> 3-Oxo-5,6-dehydrosuberyl-CoA + NADPH + H+ (R09820, EC 1.2.1.91). Catalysed by oxepin-CoA hydrolase / 3-oxo-5,6-dehydrosuberyl-CoA semialdehyde dehydrogenase: ABK1_1783.
(6) 3-Oxo-5,6-dehydrosuberyl-CoA => 5-Carboxy-2-pentenoyl-CoA. 3-Oxo-5,6-dehydrosuberyl-CoA + CoA <=> 5-Carboxy-2-pentenoyl-CoA + Acetyl-CoA (R09839, EC 2.3.1.223). Catalysed by 2-(1,2-epoxy-1,2-dihydrophenyl)acetyl-CoA isomerase: ABK1_1790.
(7) 5-Carboxy-2-pentenoyl-CoA => (3S)-3-Hydroxyadipyl-CoA. 5-Carboxy-2-pentenoyl-CoA + H2O <=> (3S)-3-Hydroxyadipyl-CoA (R06942, EC 4.2.1.17). Catalysed by enoyl-CoA hydratase: ABK1_1789, ABK1_0139, ABK1_1842.
(8) (3S)-3-Hydroxyadipyl-CoA => 3-Oxoadipyl-CoA. (3S)-3-Hydroxyadipyl-CoA + NAD+ <=> 3-Oxoadipyl-CoA + NADH + H+ (R06941, EC 1.1.1.157). Catalysed by 3-hydroxybutyryl-CoA dehydrogenase: ABK1_1791, ABK1_1840.
(9) 3-Oxoadipyl-CoA => Succinyl-CoA. Reaction R00829. No gene is listed for this step.

[Further reactions]
trans-Cinnamate => cis-3-(3-Carboxyethenyl)-3,5-cyclohexadiene-1,2-diol. trans-Cinnamate + Oxygen + NADH + H+ <=> cis-3-(3-Carboxyethenyl)-3,5-cyclohexadiene-1,2-diol + NAD+ (R06783, EC 1.14.12.19). Catalysed by 3-phenylpropionate/trans-cinnamate dioxygenase ferredoxin reductase component: ABK1_0936.
Phenylpropanoate => cis-3-(Carboxy-ethyl)-3,5-cyclo-hexadiene-1,2-diol. Phenylpropanoate + Oxygen + NADH + H+ <=> cis-3-(Carboxy-ethyl)-3,5-cyclo-hexadiene-1,2-diol + NAD+ (R06782, EC 1.14.12.19). Catalysed by 3-phenylpropionate/trans-cinnamate dioxygenase ferredoxin reductase component: ABK1_0936.
Phenylacetyl-CoA => Phenylacetic acid. Phenylacetyl-CoA + H2O <=> Phenylacetic acid + CoA (R09840, EC 3.1.2.-). Catalysed by acyl-CoA thioesterase: ABK1_1796.
Phenylpyruvate <=> L-Phenylalanine. L-Phenylalanine + 2-Oxoglutarate <=> Phenylpyruvate + L-Glutamate (R00694, EC 2.6.1.1, 2.6.1.57, 2.6.1.9). Catalysed by aspartate aminotransferase: ABK1_2840; histidinol-phosphate aminotransferase: ABK1_0670; aromatic-amino-acid transaminase: ABK1_0109.
D-Phenylalanine => Phenylpyruvate. D-Phenylalanine + H2O + Quinone <=> Phenylpyruvate + Ammonia + Hydroquinone (R01374, EC 1.4.5.1). Catalysed by D-amino-acid dehydrogenase: ABK1_0129, ABK1_2573.
Phenylpyruvate => 2-Hydroxyphenylacetate. Phenylpyruvate + Oxygen <=> 2-Hydroxyphenylacetate + CO2 (R01372, EC 1.13.11.27). Catalysed by 4-hydroxyphenylpyruvate dioxygenase: ABK1_3667.
Phenylacetaldehyde <=> Phenylacetic acid. Phenylacetaldehyde + NAD+ + H2O <=> Phenylacetic acid + NADH + H+ (R02536, EC 1.2.1.39). Catalysed by phenylacetaldehyde dehydrogenase: ABK1_2431.
2-Phenylacetamide => Phenylacetic acid. 2-Phenylacetamide + H2O <=> Phenylacetic acid + Ammonia (R02540, EC 3.5.1.4). Catalysed by amidase: ABK1_2444.
L-Phenylalanine => 2-Phenylacetamide. L-Phenylalanine + Oxygen <=> 2-Phenylacetamide + CO2 (R00698, EC 1.11.1.21). Catalysed by catalase-peroxidase: ABK1_0449.
Phenethylamine <=> Phenylacetaldehyde. Phenethylamine + Oxygen + H2O <=> Phenylacetaldehyde + Ammonia + Hydrogen peroxide (R02613, EC 1.4.3.21). Catalysed by primary-amine oxidase: ABK1_2433.
